TorientalisShintoku (maureencarey/paradigm): Vitamins & Cofactor Biosynthesis
Organism: an organism or community that the file does not name
4 reactions and 1 gene.
The model file names no subsystems; reactions are grouped by the subsystem or pathway that their identifiers have in BiGG, VMH, KEGG or MetaCyc, so a group may be only a fragment of its pathway.

1. MDHi2, EC 1.1.1.37, 1.1.1.299
   H+ + NADH + Oxaloacetate → L-Malate + NAD+  (cytosol)
   Genes: TOT_010001117-t26_1-p1

2. MDHy, EC 1.1.1.82, 1.1.1.299
   L-Malate + NADP+ → H+ + NADPH + Oxaloacetate  (cytosol)
   Genes: TOT_010001117-t26_1-p1

3. SLDy, EC 1.1.1.272
   NADP+ + Sl L c → 3-Sulfopyruvate + H+ + NADPH  (cytosol)
   Genes: TOT_010001117-t26_1-p1

4. SLDxi2, EC 1.1.1.310
   3-Sulfopyruvate + H+ + NADH → NAD+ + Sl L c  (cytosol)
   Genes: TOT_010001117-t26_1-p1